Cardiolipin Biosynthesis CL(i-13:0/i-12:0/a-21:0/i-17:0) (SMP0056967, PW057888)

Organism: Homo sapiens
Category: Metabolite Pathway / Disease

Description:
Cardiolipin (CL) is an important component of the inner mitochondrial membrane where it constitutes about 20% of the total lipid composition. It is essential for the optimal function of numerous enzymes that are involved in mitochondrial energy metabolism. (Wikipedia) Cardiolipin biosynthesis occurs mainly in the mitochondria, but there also exists an alternative synthesis route for CDP-diacylglycerol that takes place in the endoplasmic reticulum. This second route may supplement this pathway. All membrane-localized enzymes are coloured dark green in the image. First, dihydroxyacetone phosphate (or glycerone phosphate) from glycolysis is used by the cytosolic enzyme glycerol-3-phosphate dehydrogenase [NAD(+)] to synthesize sn-glycerol 3-phosphate. Second, the mitochondrial outer membrane enzyme glycerol-3-phosphate acyltransferase esterifies an acyl-group to the sn-1 position of sn-glycerol 3-phosphate to form 1-acyl-sn-glycerol 3-phosphate (lysophosphatidic acid or LPA). Third, the enzyme 1-acyl-sn-glycerol-3-phosphate acyltransferase converts LPA into phosphatidic acid (PA or 1,2-diacyl-sn-glycerol 3-phosphate) by esterifying an acyl-group to the sn-2 position of the glycerol backbone. PA is then transferred to the inner mitochondrial membrane to continue cardiolipin synthesis. Fourth, magnesium-dependent phosphatidate cytidylyltransferase catalyzes the conversion of PA into CDP-diacylglycerol. Fifth, CDP-diacylglycerol--glycerol-3-phosphate 3-phosphatidyltransferase synthesizes phosphatidylglycerophosphate (PGP). Sixth, phosphatidylglycerophosphatase and protein-tyrosine phosphatase dephosphorylates PGP to form phosphatidylglycerol (PG). Last, cardiolipin synthase catalyzes the synthesis of cardiolipin by transferring a phosphatidyl group from a second CDP-diacylglycerol to PG. It requires a divalent metal cation cofactor. Newly synthesized cardiolipins undergo remodeling, a process carried out by the enzyme tafazzin. A mutated tafazzin gene disrupts this post-synthetic remodeling and causes Barth syndrome (BTHS), an X-linked human disease (PMID: 16973164). BTHS patients seem to lack acyl specificity and consequently, many potential cardiolipin species can exist (PMID: 16226238).

Reactions:
1. NADH + Dihydroxyacetone phosphate + Hydrogen Ion => NAD + Glycerol 3-phosphate; enzyme: Glycerol-3-phosphate dehydrogenase [NAD(+)], cytoplasmic (GPD1)
2. Isotridecanoyl-CoA + Glycerol 3-phosphate => Coenzyme A + LPA(i-13:0/0:0); enzyme: Glycerol-3-phosphate acyltransferase 1, mitochondrial (GPAM)
3. LPA(i-13:0/0:0) + Isododecanoyl-CoA => Coenzyme A + PA(i-13:0/i-12:0); enzyme: 1-acyl-sn-glycerol-3-phosphate acyltransferase epsilon (AGPAT5)
4. Cytidine triphosphate + PA(i-13:0/i-12:0) => CDP-DG(i-13:0/i-12:0) + Pyrophosphate; enzyme: Phosphatidate cytidylyltransferase 2 (CDS2); EC 2.7.7.41
5. CDP-DG(i-13:0/i-12:0) + Glycerol 3-phosphate => Cytidine monophosphate + PGP(i-13:0/i-12:0); enzyme: CDP-diacylglycerol--glycerol-3-phosphate 3-phosphatidyltransferase, mitochondrial (PGS1); EC 2.7.8.5
6. Water + PGP(i-13:0/i-12:0) => PG(i-13:0/i-12:0) + Phosphate; enzyme: Phosphatidylglycerophosphatase and protein-tyrosine phosphatase 1 (PTPMT1)
7. PG(i-13:0/i-12:0) + CDP-DG(a-21:0/i-17:0) => Cytidine monophosphate + CL(i-13:0/i-12:0/a-21:0/i-17:0); enzyme: Cardiolipin synthase (CRLS1)

Linked pathways:
Glycolysis via Dihydroxyacetone phosphate

Proteins:
Phosphatidate cytidylyltransferase 2 (CDS2, O95674); Cardiolipin synthase (CRLS1, Q9UJA2); CDP-diacylglycerol--glycerol-3-phosphate 3-phosphatidyltransferase, mitochondrial (PGS1, Q32NB8); Glycerol-3-phosphate acyltransferase 1, mitochondrial (GPAM, Q9HCL2); Glycerol-3-phosphate dehydrogenase [NAD(+)], cytoplasmic (GPD1, P21695); Phosphatidylglycerophosphatase and protein-tyrosine phosphatase 1 (PTPMT1, Q8WUK0); 1-acyl-sn-glycerol-3-phosphate acyltransferase epsilon (AGPAT5, Q9NUQ2)

Metabolites:
CDP-DG(a-21:0/i-17:0); CDP-DG(i-13:0/i-12:0); CL(i-13:0/i-12:0/a-21:0/i-17:0); Coenzyme A; Cytidine monophosphate; Cytidine triphosphate; Dihydroxyacetone phosphate; Glycerol 3-phosphate; Hydrogen Ion; Isododecanoyl-CoA; Isotridecanoyl-CoA; LPA(i-13:0/0:0); NAD; NADH; PA(i-13:0/i-12:0); PG(i-13:0/i-12:0); PGP(i-13:0/i-12:0); Phosphate; Pyrophosphate; Water

References:
PMID 16678169, PMID 21173190, PMID 22409430, PMID 18238778, PMID 16460752, PMID 24549054, PMID 7772607, PMID 14702039, PMID 17974005